Iron uptake and metabolism in an organism or community that the file does not name
Subsystem of SRR9275002.asm1 (Gibbons-Lab/2021_microbiome_course_data), a genome-scale metabolic model of an organism or community that the file does not name. It holds 6 reactions and 2 genes.
The model file names no subsystems; reactions are grouped by the subsystem or pathway that their identifiers have in BiGG, VMH, KEGG or MetaCyc, so a group may be only a fragment of its pathway.

reaction | equation | compartment | EC | gene rule | PMID
Iron transport from ferric dicitrate via ABC system  periplasm | ATP [cytosol] + Fe(III)dicitrate [periplasm] + H2O [cytosol] => ADP [cytosol] + Fe(III)dicitrate [cytosol] + H+ [cytosol] + Phosphate [cytosol] | several | - | k141_77_47 | -
Ferric dicitrate chelation | 2 Citrate + Iron (Fe3+) <=> Fe(III)dicitrate | cytosol | - | none (spontaneous) | -
Ferrypioverdine  Pputida specific  Ton dependent transport | Ferrypyoverdine P putida KT2440 specific [extracellular space] + H+ [periplasm] => Ferrypyoverdine P putida KT2440 specific [periplasm] + H+ [cytosol] | several | - | - | -
Ferrypyoverdine  dissociation reduction  Pputida specific | 2 Ferrypyoverdine P putida KT2440 specific + Reduced pyrroloquinoline-quinone <=> 2 Fe2+ + 2 H+ + Pyrroloquinoline-quinone + 2 Pyoverdine P putida specific | periplasm | - | - | -
Pyoverdine export system | ATP [cytosol] + H2O [cytosol] + Pyoverdine P putida specific [periplasm] => ADP [cytosol] + H+ [cytosol] + Phosphate [cytosol] + Pyoverdine P putida specific [extracellular space] | several | - | k141_29_179 | -
Ferripyoverdine complex formation  P putida KT2440 specific | Iron (Fe3+) + Pyoverdine P putida specific <=> Ferrypyoverdine P putida KT2440 specific | extracellular space | - | none (spontaneous) | -

Genes: k141_77_47, k141_29_179